AGORA2 Escherichia coli P0299438 10: genome-scale metabolic model of Escherichia coli P0299438 10 (version 2.01)
AGORA2 reconstructs the metabolism of human-associated microbes: drafts from KBase/ModelSEED refined with the DEMETER pipeline (Heinken et al. 2023, PMID 36658342).

The model has 3177 reactions, 2596 metabolites and 908 genes. Metabolites by compartment: cytosol 1490, extracellular space 553, periplasm 553.

Subsystems (reactions, genes):
- Transport, periplasmatic: 1141, 0
- Exchange/demand reaction: 575, 104
- Glycerophospholipid metabolism: 190, 26
- Drug metabolism: 184, 3
- Fatty acid synthesis: 126, 8
- Nucleotide interconversion: 77, 48
- Cell wall biosynthesis: 36, 24
- Reactions with no subsystem: 36, 11
- Arginine and proline metabolism: 35, 30
- Glycolysis/gluconeogenesis: 33, 42
- Lipopolysaccharide biosynthesis: 30, 22
- Valine, leucine, and isoleucine metabolism: 29, 29
- Ubiquinone and other terpenoid-quinone biosynthesis: 27, 16
- Phenylalanine metabolism: 26, 27
- Pentose phosphate pathway: 26, 20
- Citric acid cycle: 25, 31
- Pyruvate metabolism: 24, 35
- Folate metabolism: 24, 20
- Pyrimidine synthesis: 23, 17
- Glycine, serine, alanine, and threonine metabolism: 22, 26
- Methionine and cysteine metabolism: 20, 23
- Vitamin B12 metabolism: 20, 11
- Starch and sucrose metabolism: 20, 14
- Fructose and mannose metabolism: 19, 18
- Peptide metabolism: 18, 8
- NAD metabolism: 18, 16
- Biotin metabolism: 17, 9
- Glyoxylate and dicarboxylate metabolism: 17, 25
- Pentose and glucuronate interconversions: 16, 16
- Terpenoid backbone biosynthesis: 16, 9
- Lysine metabolism: 15, 13
- Purine catabolism: 15, 17
- Vitamin B6 metabolism: 14, 14
- Thiamine metabolism: 14, 14
- Vitamin B2 metabolism: 14, 13
- Aminosugar metabolism: 13, 12
- Purine synthesis: 13, 12
- CoA synthesis: 12, 10
- Histidine metabolism: 12, 9
- Pyrimidine catabolism: 12, 7
- Propanoate metabolism: 11, 13
- Tryptophan metabolism: 11, 13
- Galactose metabolism: 11, 13
- Glutamate metabolism: 10, 20
- Fatty acid oxidation: 10, 8
- Alanine and aspartate metabolism: 10, 12
- Butanoate metabolism: 9, 10
- Heme synthesis: 9, 8
- Glutathione metabolism: 8, 13
- Sulfur metabolism: 8, 10
- Urea cycle: 7, 10
- Ascorbate and aldarate metabolism: 6, 5
- Tyrosine metabolism: 6, 7
- Nitrogen metabolism: 6, 3
- Unassigned: 5, 3
- Nucleotide salvage pathway: 4, 4
- Others: 4, 4
- Cholesterol metabolism: 4, 3
- Bile acid metabolism: 3, 0
- Tetrahydrobiopterin metabolism: 3, 2
- Plant polysaccharide degradation: 3, 1
- Inositol phosphate metabolism: 3, 1
- ROS detoxification: 3, 6
- Aminobenzoate degradation: 2, 2
- Beta-alanine metabolism: 2, 2
- Biosynthesis of siderophore group nonribosomal peptides: 2, 2
- Nucleotide sugar metabolism: 2, 6
- tRNA Charging: 2, 2
- Carbon fixation pathways in prokaryotes: 1, 2
- Benzoate degradation: 1, 0
- Transport, extracellular: 1, 0
- Heparan sulfate degradation: 1, 1
- Miscellaneous: 1, 2
- Squalene and cholesterol synthesis: 1, 1
- Oxidative phosphorylation: 1, 1
- Selenoamino acid metabolism: 1, 1
- Naphthalene degradation: 1, 3